One subsystem of AGORA2 Staphylococcus aureus M1565, a genome-scale metabolic model of Staphylococcus aureus M1565, version 2.01: 8 reactions and 8 genes.

reaction | equation | compartment | EC | gene rule | PMID
L-alanine dehydrogenase | L-alanine + H2O + NAD+ => H+ + NADH + Ammonium + Pyruvate | cytosol | 1.4.1.1 | 1158505.3.51.peg or 1158505.3.2366.peg | -
Alanine Racemase | L-alanine <=> D-alanine | cytosol | 5.1.1.1 | 1158505.3.324.peg | -
D-alanine--D-alanine ligase (EC 6.3.2.4) | 2 D-alanine + ATP => ADP + D-Alanyl-D-alanine + H+ + phosphate | cytosol | 6.3.2.4 | - | -
Argininosuccinate Lyase | N(omega)-(L-Arginino)succinate <=> L-arginine + Fumarate | cytosol | 4.3.2.1 | 1158505.3.1845_26.peg or 1158505.3.246_25.peg | -
Argininosuccinate Synthase | L-aspartate + ATP + L-citrulline => AMP + N(omega)-(L-Arginino)succinate + H+ + Diphosphate | cytosol | 6.3.4.5 | 1158505.3.1846_23.peg | -
Asparagine Synthase (Glutamine-Hydrolysing) | L-aspartate + ATP + L-glutamine + H2O => AMP + L-asparagine + L-glutamate + H+ + Diphosphate | cytosol | 6.3.5.4 | - | -
L-Asparagine Amidohydrolase / Cyanoamino Acid Metabolism / Nitrogen Metabolism Ec:3.5.1.1 Ec:3.5.1.38 | L-asparagine + H2O => L-aspartate + Ammonium | cytosol | 3.5.1.38 | 1158505.3.2405_15.peg | -
Aspartate Transaminase | 2-Oxoglutarate + L-aspartate <=> L-glutamate + Oxaloacetate | cytosol | 2.6.1.1 | 1158505.3.275.peg | -

Subsystem: Alanine and aspartate metabolism